Unassigned in Escherichia coli P0299917 8
Subsystem of AGORA2 Escherichia coli P0299917 8, a genome-scale metabolic model of Escherichia coli P0299917 8, version 2.01. It holds 5 reactions and 3 genes.

1. Propanoate:CoA ligase (AMP-forming) irreversible
   ATP + H+ + Propionate => Propinol adenylate + Diphosphate  (cytosol)
   Genes: ECP02999178_RS25590

2. Propinol Adenylate:Coa Ligase (AMP-Forming) Ec:6.2.1.17 Ec:6.2.1.1
   Propinol adenylate + CoA <=> AMP + H+ + Propanoyl-CoA  (cytosol)
   Genes: ECP02999178_RS25590

3. ATP:(R)-Glycerate 3-Phosphotransferase Ec:2.7.1.31
   ATP + D-glycerate => 3-Phospho-D-glycerate + ADP + H+  (cytosol)
   Genes: ECP02999178_RS05820

4. Isocitrate:NADP+ Oxidoreductase (Decarboxylating) Ec:1.1.1.42
   Isocitrate + NADP+ <=> oxalatosuccinate(3-) + H+ + NADPH  (cytosol)
   Genes: ECP02999178_RS09880

5. Oxalosuccinate:NADP+ Oxidoreductase (Decarboxylating) Ec:1.1.1.42
   oxalatosuccinate(3-) + H+ => 2-Oxoglutarate + CO2  (cytosol)
   Genes: ECP02999178_RS09880

Genes: ECP02999178_RS09880, ECP02999178_RS25590, ECP02999178_RS05820